Nucleotides and nucleic acids in an organism or community that the file does not name
Subsystem of SRR9206439.asm1 (Gibbons-Lab/2021_microbiome_course_data), a genome-scale metabolic model of an organism or community that the file does not name. It holds 7 reactions and 3 genes.
The model file names no subsystems; reactions are grouped by the subsystem or pathway that their identifiers have in BiGG, VMH, KEGG or MetaCyc, so a group may be only a fragment of its pathway.

1. 3  nucleotidase  3  AMP, EC 3.1.3.6
   3 AMP + H2O ⇌ Adenosine + Phosphate  (cytosol)
   Genes: k141_106_39
   Rhea 27898, 27899; KEGG R01562; MetaNetX MNXR94935

2. 3  nucleotidase  3  UMP, EC 3.1.3.6
   3 UMP + H2O ⇌ Phosphate + Uridine  (cytosol)
   Genes: k141_106_39
   Rhea 27890, 27891; KEGG R01877; MetaNetX MNXR94932

3. 3  nucleotidase  3  cMP, EC 3.1.3.6
   3 CMP + H2O ⇌ Cytidine + Phosphate  (cytosol)
   Genes: k141_106_39
   Rhea 27894, 27895; KEGG R02370; MetaNetX MNXR94934

4. 3  nucleotidase  guanosine 3  phosphate, EC 3.1.3.6
   Guanosine 3 phosphate + H2O ⇌ Guanosine + Phosphate  (cytosol)
   Genes: k141_106_39
   Rhea 27862, 27863; KEGG R02148; MetaNetX MNXR94936

5. Deoxycytidine kinase, EC 2.7.1.145, 2.7.1.213, 2.7.1.74
   ATP + Deoxycytidine → ADP + DCMP + H+  (cytosol)
   Genes: k141_82_80
   Rhea 46040, 46041; KEGG R01666; MetaNetX MNXR95433

6. Phosphoribosylformylglycinamidine synthase, EC 6.3.5.3
   ATP + N2-Formyl-N1-(5-phospho-D-ribosyl)glycinamide + L-Glutamine + H2O → ADP + 2-(Formamido)-N1-(5-phospho-D-ribosyl)acetamidine + L-Glutamate + 2 H+ + Phosphate  (cytosol)
   Genes: k141_89_13
   Rhea 17129, 17130; MetaNetX MNXR138721

7. Uricase, EC 1.7.3.3
   2 H2O + O2 + Urate → Allantoin + CO2 + Hydrogen peroxide  (cytosol)
   Rhea 30651, 30652; MetaNetX MNXR105159

Genes: k141_106_39, k141_82_80, k141_89_13